Cardiolipin Biosynthesis CL(18:1(9Z)/14:0/22:5(7Z,10Z,13Z,16Z,19Z)/16:1(9Z)) (SMP0214013)

Organism: Homo sapiens
Category: Metabolite Pathway / Metabolic

Reactions among these elements
1. Dihydroxyacetone phosphate + NADH => Glycerol 3-phosphate + NAD; enzyme: Glycerol-3-phosphate dehydrogenase [NAD(+)], cytoplasmic (GPD1)
2. Oleoyl-CoA + Glycerol 3-phosphate => Coenzyme A + LysoPA(18:1(9Z)/0:0); enzyme: Glycerol-3-phosphate acyltransferase (GPAM), glycerol-3-phosphate acyltransferase

Proteins
Glycerol-3-phosphate dehydrogenase [NAD(+)], cytoplasmic (GPD1, P21695); 1-Acyl-sn-glycerol-3-phosphate acyltransferase epsilon (AGPAT5, Q9NUQ2); Phosphatidate cytidylyltransferase 2 (CDS2, O95674); CDP-diacylglycerol--glycerol-3-phosphate 3-phosphatidyltransferase, mitochondrial (PGS1, Q32NB8); Phosphatidylglycerophosphatase and protein-tyrosine phosphatase 1 (PTPMT1, Q8WUK0); Cardiolipin synthase (CRLS1, Q9UJA2); Glycerol-3-phosphate acyltransferase

Genes in the diagram
GPAM

Metabolites
CDP-DG(18:1(9Z)/14:0); CDP-DG(22:5(7Z,10Z,13Z,16Z,19Z)/16:1(9Z)); Coenzyme A; Cytidine monophosphate; Cytidine triphosphate; Dihydroxyacetone phosphate; Glycerol 3-phosphate; Hydrogen Ion; LysoPA(18:1(9Z)/0:0); NAD; NADH; Oleoyl-CoA; PA(18:1(9Z)/14:0); PG(16:0/16:0); PGP(18:1(9Z)/14:0); Phosphate; Pyrophosphate; Tetradecanoyl-CoA ; Water

Description
Cardiolipin (CL) is an important component of the inner mitochondrial membrane where it constitutes about 20% of the total lipid composition. It is essential for the optimal function of numerous enzymes that are involved in mitochondrial energy metabolism (Wikipedia). Cardiolipin biosynthesis occurs mainly in the mitochondria, but there also exists an alternative synthesis route for CDP-diacylglycerol that takes place in the endoplasmic reticulum. This second route may supplement this pathway. All membrane-localized enzymes are coloured dark green in the image. First, dihydroxyacetone phosphate (or glycerone phosphate) from glycolysis is used by the cytosolic enzyme glycerol-3-phosphate dehydrogenase [NAD(+)] to synthesize sn-glycerol 3-phosphate. Second, the mitochondrial outer membrane enzyme glycerol-3-phosphate acyltransferase esterifies an acyl-group to the sn-1 position of sn-glycerol 3-phosphate to form 1-acyl-sn-glycerol 3-phosphate (lysophosphatidic acid or LPA). Third, the enzyme 1-acyl-sn-glycerol-3-phosphate acyltransferase converts LPA into phosphatidic acid (PA or 1,2-diacyl-sn-glycerol 3-phosphate) by esterifying an acyl-group to the sn-2 position of the glycerol backbone. PA is then transferred to the inner mitochondrial membrane to continue cardiolipin synthesis. Fourth, magnesium-dependent phosphatidate cytidylyltransferase catalyzes the conversion of PA into CDP-diacylglycerol. Fifth, CDP-diacylglycerol--glycerol-3-phosphate 3-phosphatidyltransferase synthesizes phosphatidylglycerophosphate (PGP). Sixth, phosphatidylglycerophosphatase and protein-tyrosine phosphatase dephosphorylates PGP to form phosphatidylglycerol (PG). Last, cardiolipin synthase catalyzes the synthesis of cardiolipin by transferring a phosphatidyl group from a second CDP-diacylglycerol to PG. It requires a divalent metal cation cofactor.

References
PMID 16678169, PMID 21173190, PMID 22409430, PMID 16460752, PMID 24549054, PMID 7772607, PMID 14702039, PMID 17974005